Nicotinate and nicotinamide metabolism in Buchnera aphidicola str. G002 (Myzus persicae)
Subsystem of KBase model GCF_000521565.1, a genome-scale metabolic model of Buchnera aphidicola str. G002 (Myzus persicae). It holds 9 reactions and 4 genes.
The model file names no subsystems; reactions are grouped by the subsystem or pathway that their identifiers have in BiGG, VMH, KEGG or MetaCyc, so a group may be only a fragment of its pathway.

1. N-Ribosylnicotinamide:orthophosphate ribosyltransferase, EC 2.4.2.1
   Phosphate + N-Ribosylnicotinamide <-> H+ + Nicotinamide + Ribose 1-phosphate  (cytosol)
   Genes: BUMPG002_RS02755

2. Nicotinate D-ribonucleoside:orthophosphate ribosyltransferase, EC 2.4.2.1
   Phosphate + Nicotinate D-ribonucleoside <-> H+ + Niacin + Ribose 1-phosphate  (cytosol)
   Genes: BUMPG002_RS02755

3. Nicotinate D-ribonucleotide:diphosphate phosphoribosyltransferase, EC 2.4.2.11
   PPi + Nicotinate ribonucleotide <-> PRPP + Niacin  (cytosol)
   Genes: BUMPG002_RS01835

4. Nicotinate-nucleotide:pyrophosphate phosphoribosyltransferase (carboxylating), EC 2.4.2.19
   H+ + PRPP + Quinolinate -> CO2 + PPi + Nicotinate ribonucleotide  (cytosol)

5. ATP:nicotinamide-nucleotide adenylyltransferase, EC 2.7.7.1, 2.7.7.18
   ATP + Nicotinate ribonucleotide -> PPi + Deamido-NAD  (cytosol)

6. deamido-NAD+:ammonia ligase (AMP-forming), EC 6.3.1.5, 6.3.5.1
   ATP + NH3 + Deamido-NAD -> NAD + PPi + AMP + 2 H+  (cytosol)
   Genes: BUMPG002_RS00880

7. ATP:NAD+ 2'-phosphotransferase, EC 2.7.1.23
   ATP + NAD <-> NADP + ADP + H+  (cytosol)
   Genes: BUMPG002_RS00935

8. L-aspartate:oxygen oxidoreductase, EC 1.4.3.16
   O2 + L-Aspartate -> H2O2 + H+ + Iminoaspartate  (cytosol)

9. glycerone phosphate:iminosuccinate alkyltransferase (cyclizing), EC 2.5.1.72
   Glycerone-phosphate + Iminoaspartate -> 2 H2O + Phosphate + Quinolinate  (cytosol)